Common Pathway For Synthesis of Aromatic Compounds (DAHP synthase to chorismate) in Staphylococcus aureus subsp. aureus MW2
Subsystem of Staphylococcus aureus subsp. aureus MW2 SEED model (ModelSEED/ProjectNotebooks), a genome-scale metabolic model of Staphylococcus aureus subsp. aureus MW2. It holds 7 reactions and 7 genes.

reaction | equation | compartment | EC | gene rule | PMID
Phosphoenolpyruvate:D-erythrose-4-phosphate | H2O + Phosphoenolpyruvate + D-Erythrose4-phosphate → Phosphate + H+ + DAHP | cytosol | 2.5.1.54 | peg.1680 | -
2-Dehydro-3-deoxy-D-arabino-heptonate 7-phosphate phosphate-lyase | DAHP → Phosphate + H+ + 5-Dehydroquinate | cytosol | 4.2.3.4 | peg.1355 | -
3-Dehydroquinate hydro-lyase | 5-Dehydroquinate → H2O + 3-Dehydroshikimate | cytosol | 4.2.1.10 | peg.782 | -
Shikimate:NADP+ 5-oxidoreductase | NADP + Shikimate ⇌ NADPH + H+ + 3-Dehydroshikimate | cytosol | 1.1.1.25 | peg.1547 | -
ATP:shikimate 3-phosphotransferase | ATP + Shikimate ⇌ ADP + 3-phosphoshikimate | cytosol | 2.7.1.71 | peg.1490 | -
Phosphoenolpyruvate:3-phosphoshikimate | Phosphoenolpyruvate + 3-phosphoshikimate ⇌ Phosphate + H+ + 5-O--1-Carboxyvinyl-3-phosphoshikimate | cytosol | 2.5.1.19 | peg.1354 | -
5-O-(1-Carboxyvinyl)-3-phosphoshikimate phosphate-lyase | 5-O--1-Carboxyvinyl-3-phosphoshikimate → Phosphate + H+ + Chorismate | cytosol | 4.2.3.5 | peg.1356 | -